Cardiolipin Biosynthesis CL(18:2(9Z,12Z)/16:0/16:0/18:4(6Z,9Z,12Z,15Z)) (SMP0216843)

Organism: Homo sapiens
Category: Metabolic

Description:
Cardiolipin (CL) is an important component of the inner mitochondrial membrane where it constitutes about 20% of the total lipid composition. It is essential for the optimal function of numerous enzymes that are involved in mitochondrial energy metabolism (Wikipedia). Cardiolipin biosynthesis occurs mainly in the mitochondria, but there also exists an alternative synthesis route for CDP-diacylglycerol that takes place in the endoplasmic reticulum. This second route may supplement this pathway. All membrane-localized enzymes are coloured dark green in the image. First, dihydroxyacetone phosphate (or glycerone phosphate) from glycolysis is used by the cytosolic enzyme glycerol-3-phosphate dehydrogenase [NAD(+)] to synthesize sn-glycerol 3-phosphate. Second, the mitochondrial outer membrane enzyme glycerol-3-phosphate acyltransferase esterifies an acyl-group to the sn-1 position of sn-glycerol 3-phosphate to form 1-acyl-sn-glycerol 3-phosphate (lysophosphatidic acid or LPA). Third, the enzyme 1-acyl-sn-glycerol-3-phosphate acyltransferase converts LPA into phosphatidic acid (PA or 1,2-diacyl-sn-glycerol 3-phosphate) by esterifying an acyl-group to the sn-2 position of the glycerol backbone. PA is then transferred to the inner mitochondrial membrane to continue cardiolipin synthesis. Fourth, magnesium-dependent phosphatidate cytidylyltransferase catalyzes the conversion of PA into CDP-diacylglycerol. Fifth, CDP-diacylglycerol--glycerol-3-phosphate 3-phosphatidyltransferase synthesizes phosphatidylglycerophosphate (PGP). Sixth, phosphatidylglycerophosphatase and protein-tyrosine phosphatase dephosphorylates PGP to form phosphatidylglycerol (PG). Last, cardiolipin synthase catalyzes the synthesis of cardiolipin by transferring a phosphatidyl group from a second CDP-diacylglycerol to PG. It requires a divalent metal cation cofactor.

References:
PMID 16678169, PMID 21173190, PMID 22409430, PMID 16460752, PMID 24549054, PMID 7772607, PMID 14702039, PMID 17974005